Path2Models BMID000000142535: alpha-Linolenic acid metabolism
Organism: Chlamydia trachomatis E/SW3
1 reaction and 1 gene.
The model assigns no subsystems; reactions are grouped by the KEGG pathway of their KEGG reaction, so a group may be only a fragment of its pathway. Arrows are two-way because the pipeline did not curate directions.

1. R07902, EC 3.1.2.20, 3.2.1.-
   H2O + jasmonoyl-CoA ⇌ H(+) + CoA + (+)-7-iso-jasmonate  (intracellular)
   Genes: MetaCyc_GJU4_566_MONOMER